ELEG2014-04.16 (ImNotaGit/MTA): amino sugar and nucleotide sugar metabolism, fructose and mannose metabolism
Organism: an organism or community that the file does not name
10 reactions and 8 genes.

1. Phosphomannomutase (R_PNANM_c), EC 5.4.2.8
   Alpha-D-mannose 1-phosphate ⇌ D-mannose-6-phosphate  (cytosol)
   Genes: F52B11.2
   Note: Synonyms: Phosphomannose mutase,
proteins: F52B11.2
citations:

2. Mannose-6-phosphate isomerase (R_MAN6PI_c), EC 5.3.1.8
   D-mannose-6-phosphate ⇌ D-fructose-6-phosphate  (cytosol)
   Genes: (C05C8.7) or (ZK632.4)
   Note: Synonyms: Phosphomannoisomerase, Phosphohexomutase, Phosphohexoisomerase, Phosphomannose isomerase,
proteins: C05C8.7, ZK632.4
citations:

3. Phosphomannomutase (R_PNANM_n), EC 5.4.2.8
   Alpha-D-mannose 1-phosphate ⇌ D-mannose-6-phosphate  (nucleus)
   Genes: F52B11.2
   Note: Synonyms: Phosphomannose mutase,
proteins: F52B11.2
citations:

4. Mannose-6-phosphate isomerase (R_MAN6PI_n), EC 5.3.1.8
   D-mannose-6-phosphate ⇌ D-fructose-6-phosphate  (nucleus)
   Genes: (C05C8.7) or (ZK632.4)
   Note: Synonyms: Phosphomannoisomerase, Phosphohexomutase, Phosphohexoisomerase, Phosphomannose isomerase,
proteins: C05C8.7, ZK632.4
citations:

5. Phosphomannomutase (R_PNANM_m), EC 5.4.2.8
   Alpha-D-mannose 1-phosphate ⇌ D-mannose-6-phosphate  (mitochondrion)
   Genes: F52B11.2
   Note: Synonyms: Phosphomannose mutase,
proteins: F52B11.2
citations:

6. Mannose-1-phosphate guanylyltransferase (R_MAN1PT_n), EC 2.7.7.13
   Alpha-D-mannose 1-phosphate + H+ + GTP → GDP-alpha-D-mannose + diphosphate  (nucleus)
   Genes: Y47D9A.1
   Note: Synonyms: ATP-mannose-1-phosphate guanylyltransferase
proteins: MONOMER909-4586
citations:

7. Mannose-1-phosphate guanylyltransferase (R_MAN1PT_c), EC 2.7.7.13
   Alpha-D-mannose 1-phosphate + H+ + GTP → GDP-alpha-D-mannose + diphosphate  (cytosol)
   Genes: (Y47D9A.1) or (tag-335)
   Note: Synonyms: ATP-mannose-1-phosphate guanylyltransferase
proteins: MONOMER909-4586, C42C1.5
citations:

8. GDP-mannose 4,6-dehydratase (R_GMAND_c), EC 4.2.1.47
   GDP-alpha-D-mannose → H2O + GDP-4-dehydro-6-deoxy-D-mannose  (cytosol)
   Genes: (bre-1) or (gmd-2)
   Evidence: PMID 20062796, 16650000
   Note: Synonyms: GDP-D-mannose dehydratase
proteins: MONOMER909-2090, F56H6.5
citations:

9. GDP-L-fucose synthase (R_GFUCS_c), EC 1.1.1.271
   GDP-4-dehydro-6-deoxy-D-mannose + H+ + NADPH → GDP-L-fucose + NADP+  (cytosol)
   Genes: ger-1
   Note: Synonyms: GDP-4-keto-6-deoxy-D-mannose-3,5-epimerase-4-reductase,
proteins: R01H2.5
citations:

10. GDP-L-fucose synthase (R_GFUCS_m), EC 1.1.1.271
   GDP-4-dehydro-6-deoxy-D-mannose + H+ + NADPH → GDP-L-fucose + NADP+  (mitochondrion)
   Genes: ger-1
   Note: Synonyms: GDP-4-keto-6-deoxy-D-mannose-3,5-epimerase-4-reductase,
proteins: R01H2.5
citations: